Carbon fixation in photosynthetic organisms in Metamycoplasma hominis ATCC 27545
Subsystem of 1267000.5 (emmamglass/Bacterial_Pathogens_GENRE_Database), a genome-scale metabolic model of Metamycoplasma hominis ATCC 27545. It holds 3 reactions and 4 genes.
The model file names no subsystems; reactions are grouped by the subsystem or pathway that their identifiers have in BiGG, VMH, KEGG or MetaCyc, so a group may be only a fragment of its pathway.
Identifiers like mhom:MLBD4_01000 are KEGG genes, often of other species, which seem to stand in for this genome's matching genes.

- D-fructose-6-phosphate + Glyceraldehyde3-phosphate ⇌ D-Xylulose5-phosphate + D-Erythrose4-phosphate in the cytosol. Transketolase, Putative (EC 2.2.1.1), encoded by mhom:MLBD4_01000.
- D-Erythrose4-phosphate + Glycerone-phosphate ⇌ Sedoheptulose 1,7-bisphosphate in the cytosol. Sedoheptulose 1,7-Bisphosphate D-Glyceraldehyde-3-Phosphate-Lyase (EC 4.1.2.-, 4.1.2.13), encoded by mhom:MLBD4_00340 or mhn:MHP168_014.
- 6-O-phosphonato-beta-D-fructofuranose + Phosphate → H2O + Acetylphosphate + D-Erythrose4-phosphate in the cytosol. D-fructose-6-phosphate D-erythrose-4-phosphate-lyase (adding phosphate, acetyl-phosphate-forming) (EC 4.1.2.22), encoded by mhom:MLBD4_01760.

Genes: mhom:MLBD4_00340, mhn:MHP168_014, mhom:MLBD4_01000, mhom:MLBD4_01760